# Metabolic pathways - Amycolatopsis mediterranei S699 (part 5 of 10)
KEGG pathway amn01100
Organism: Amycolatopsis mediterranei S699 (Prokaryotes > Bacteria > Actinomycetota > Amycolatopsis)
The steps and any description are KEGG's general ones. This genome's genes are matched to them by orthology.

Betaine degradation, bacteria, betaine => pyruvate (module M00975, partly present)
3. Sarcosine <=> Glycine. Sarcosine + H2O + Oxygen <=> Glycine + Formaldehyde + Hydrogen peroxide (R00610, EC 1.5.3.1). Catalysed by sarcosine oxidase, subunit alpha: RAM_38800; sarcosine oxidase, subunit beta: RAM_38810; sarcosine oxidase, subunit delta: RAM_38805; sarcosine oxidase, subunit gamma: RAM_38795. Alternatively: Sarcosine + Tetrahydrofolate + Oxygen <=> Glycine + 5,10-Methylenetetrahydrofolate + Hydrogen peroxide (R12967, EC 1.5.3.24). Catalysed by sarcosine oxidase, subunit alpha: RAM_38800; sarcosine oxidase, subunit beta: RAM_38810; sarcosine oxidase, subunit delta: RAM_38805; sarcosine oxidase, subunit gamma: RAM_38795.
4. Glycine <=> L-Serine. 5,10-Methylenetetrahydrofolate + Glycine + H2O <=> Tetrahydrofolate + L-Serine (R00945, EC 2.1.2.1). Catalysed by glycine hydroxymethyltransferase: RAM_09215, RAM_38815, glyA (RAM_44940).
5. L-Serine <=> Pyruvate. L-Serine <=> Pyruvate + Ammonia (R00220, EC 4.3.1.17, 4.3.1.19). Catalysed by L-serine dehydratase: RAM_09225; threonine dehydratase: RAM_08300, RAM_16880, RAM_30110, RAM_41620, RAM_44045.

NAD biosynthesis, tryptophan => quinolinate => NAD (module M00912, partly present)
1. L-Tryptophan <=> L-Formylkynurenine. L-Tryptophan + Oxygen <=> L-Formylkynurenine (R00678, EC 1.13.11.11). Catalysed by tryptophan 2,3-dioxygenase: RAM_35730.
2. L-Formylkynurenine <=> L-Kynurenine. Reaction R01959. No gene is listed for this step.
3. L-Kynurenine <=> 3-Hydroxy-L-kynurenine. Reaction R01960. No gene is listed for this step.
4. 3-Hydroxy-L-kynurenine <=> 3-Hydroxyanthranilate. 3-Hydroxy-L-kynurenine + H2O <=> 3-Hydroxyanthranilate + L-Alanine (R02668, EC 3.7.1.3). Catalysed by kynureninase: RAM_32790.
5. 3-Hydroxyanthranilate <=> 2-Amino-3-carboxymuconate semialdehyde. Reaction R02665. No gene is listed for this step.
6. 2-Amino-3-carboxymuconate semialdehyde <=> Quinolinate. Quinolinate + H2O <=> 2-Amino-3-carboxymuconate semialdehyde (R04293). Non-enzymatic.
7. Quinolinate <=> Nicotinate D-ribonucleotide. Reaction R03348 (RAM_11335), as in step 3 of module M00115.
8. Nicotinate D-ribonucleotide <=> Deamino-NAD+. Reaction R03005 (RAM_34345), as in step 4 of module M00115.
9. Deamino-NAD+ <=> NAD+. Reaction R00257 (RAM_06165), as in step 5 of module M00115.

Methylcitrate cycle (module M00982, partly present)
1. Oxaloacetate + Propanoyl-CoA <=> 2-Methylcitrate. Reaction R00931. No gene is listed for this step.
2. 2-Methylcitrate <=> 2-Methyl-trans-aconitate. Reaction R11263. No gene is listed for this step.
3. 2-Methyl-trans-aconitate <=> (Z)-But-2-ene-1,2,3-tricarboxylate. Reaction R11264. No gene is listed for this step.
4. (Z)-But-2-ene-1,2,3-tricarboxylate <=> (2S,3R)-3-Hydroxybutane-1,2,3-tricarboxylate. (2S,3R)-3-Hydroxybutane-1,2,3-tricarboxylate <=> (Z)-But-2-ene-1,2,3-tricarboxylate + H2O (R04425, EC 4.2.1.99). Catalysed by aconitate hydratase A / 2-methylisocitrate dehydratase: RAM_25225.
5. (2S,3R)-3-Hydroxybutane-1,2,3-tricarboxylate <=> Succinate. (2S,3R)-3-Hydroxybutane-1,2,3-tricarboxylate <=> Pyruvate + Succinate (R00409, EC 4.1.3.30). Catalysed by isocitrate/methylisocitrate lyase: RAM_08320.
6. Succinate <=> Fumarate. Reaction R02164 (sdhA, RAM_04335, RAM_11970, RAM_16375, RAM_04350, RAM_16365, RAM_04345), as in step 8 of module M00009.
7. Fumarate <=> (S)-Malate. Reaction R01082 (RAM_13045, RAM_37385, RAM_37390, fumC), as in step 9 of module M00009.
8. (S)-Malate <=> Oxaloacetate. Reaction R00342 (RAM_23625), as in step 10 of module M00009.

Pyrimidine degradation, uracil => beta-alanine, thymine => 3-aminoisobutanoate (module M00046, partly present)
1. Uracil <=> 5,6-Dihydrouracil. Reaction R00978 or R00977. No gene is listed for this step.
2. 5,6-Dihydrouracil <=> 3-Ureidopropionate. 5,6-Dihydrouracil + H2O <=> 3-Ureidopropionate (R02269, EC 3.5.2.2). Catalysed by dihydropyrimidinase: RAM_34095.
3. 3-Ureidopropionate <=> beta-Alanine. 3-Ureidopropionate + H2O <=> beta-Alanine + CO2 + Ammonia (R00905, EC 3.5.1.6). Catalysed by beta-ureidopropionase: RAM_34090; beta-ureidopropionase / N-carbamoyl-L-amino-acid hydrolase: RAM_06430, RAM_24295.
4. New starting compound: Thymine <=> (R)-5,6-Dihydrothymine. Reaction R01415 or R11026. No gene is listed for this step.
5. (R)-5,6-Dihydrothymine <=> (R)-3-Ureidoisobutyrate. (R)-5,6-Dihydrothymine + H2O <=> (R)-3-Ureidoisobutyrate (R03055, EC 3.5.2.2). Catalysed by dihydropyrimidinase: RAM_34095.
6. (R)-3-Ureidoisobutyrate <=> (R)-3-Amino-2-methylpropanoate. (R)-3-Ureidoisobutyrate + H2O <=> (R)-3-Amino-2-methylpropanoate + CO2 + Ammonia (R04666, EC 3.5.1.6). Catalysed by beta-ureidopropionase: RAM_34090; beta-ureidopropionase / N-carbamoyl-L-amino-acid hydrolase: RAM_06430, RAM_24295.

Tyrosine degradation, tyrosine => homogentisate (module M00044, partly present)
1. L-Tyrosine <=> 3-(4-Hydroxyphenyl)pyruvate. L-Tyrosine + 2-Oxoglutarate <=> 3-(4-Hydroxyphenyl)pyruvate + L-Glutamate (R00734, EC 2.6.1.9). Catalysed by histidinol-phosphate aminotransferase: RAM_01375, RAM_11470, RAM_36180.
2. 3-(4-Hydroxyphenyl)pyruvate <=> Homogentisate. 3-(4-Hydroxyphenyl)pyruvate + Oxygen <=> Homogentisate + CO2 (R02521, EC 1.13.11.27). Catalysed by 4-hydroxyphenylpyruvate dioxygenase: RAM_41590.
3. Homogentisate <=> 4-Maleylacetoacetate. Homogentisate + Oxygen <=> 4-Maleylacetoacetate (R02519, EC 1.13.11.5). Catalysed by homogentisate 1,2-dioxygenase: RAM_00795.
4. 4-Maleylacetoacetate <=> 4-Fumarylacetoacetate. Reaction R03181. No gene is listed for this step.
5. 4-Fumarylacetoacetate <=> Acetoacetate + Fumarate. Acetoacetate + Fumarate <=> 4-Fumarylacetoacetate + H2O (R01364, EC 3.7.1.2). Catalysed by fumarylacetoacetase: RAM_15120.

Fatty acid biosynthesis, initiation (module M00082, partly present)
1. Acetyl-CoA <=> Malonyl-CoA. ATP + Acetyl-CoA + HCO3- <=> ADP + Orthophosphate + Malonyl-CoA (R00742, EC 6.4.1.2). Catalysed by acetyl-CoA/propionyl-CoA/long-chain acyl-CoA carboxylase, biotin carboxylase, biotin carboxyl carrier protein: RAM_04760.
2. Malonyl-CoA <=> Malonyl-[acyl-carrier protein]. Malonyl-CoA + Acyl-carrier protein <=> CoA + Malonyl-[acyl-carrier protein] (R01626, EC 2.3.1.39). Catalysed by [acyl-carrier-protein] S-malonyltransferase: RAM_10685.
3. From the substrate of step 1: Acetyl-CoA <=> Acetyl-[acyl-carrier protein]. Reaction R01624. No gene is listed for this step.
4. Acetyl-[acyl-carrier protein] + Malonyl-[acyl-carrier protein] <=> Acetoacetyl-[acp]. Acetyl-[acyl-carrier protein] + Malonyl-[acyl-carrier protein] <=> Acetoacetyl-[acp] + CO2 + Acyl-carrier protein (R04355, EC 2.3.1.179). Catalysed by 3-oxoacyl-[acyl-carrier-protein] synthase II: RAM_10670, RAM_20430, RAM_20610.
- Alternative to steps 3-4: Acetyl-CoA + Malonyl-[acyl-carrier protein] <=> Acetoacetyl-[acp]. Acetyl-CoA + Malonyl-[acyl-carrier protein] <=> Acetoacetyl-[acp] + CoA + CO2 (R10707, EC 2.3.1.180). Catalysed by 3-oxoacyl-[acyl-carrier-protein] synthase III: RAM_01345, RAM_10680, RAM_14755, RAM_18465, RAM_20500, RAM_20725.

Ketone body biosynthesis, acetyl-CoA => acetoacetate/3-hydroxybutyrate/acetone (module M00088, partly present)
1. Acetyl-CoA <=> Acetoacetyl-CoA. Reaction R00238 (RAM_08015, RAM_12960, RAM_12985, RAM_17205, RAM_19540, RAM_35680, RAM_36985, RAM_40565, RAM_41655, RAM_47360, RAM_13370, RAM_19635, RAM_23485, RAM_36930), as in step 28 of module M00087.
2. Acetoacetyl-CoA + Acetyl-CoA <=> (S)-3-Hydroxy-3-methylglutaryl-CoA. Reaction R01978. No gene is listed for this step.
3. (S)-3-Hydroxy-3-methylglutaryl-CoA <=> Acetoacetate + Acetyl-CoA. Reaction R01360 (RAM_04965, RAM_07420), as in step 8 of module M00036.
4. Acetoacetate <=> (R)-3-Hydroxybutanoate. (R)-3-Hydroxybutanoate + NAD+ <=> Acetoacetate + NADH + H+ (R01361, EC 1.1.1.30). Catalysed by 3-hydroxybutyrate dehydrogenase: RAM_30535.
5. From the product of step 3: Acetoacetate <=> Acetone. Acetoacetate <=> Acetone + CO2 (R01366, EC 4.1.1.4). Catalysed by acetoacetate decarboxylase: RAM_32650.

Ergothioneine biosynthesis, bacteria, histidine => ergothioneine (module M01062, partly present)
1. L-Glutamate + L-Cysteine <=> gamma-L-Glutamyl-L-cysteine. Reaction R00894 (RAM_25270, RAM_12480, RAM_21890, RAM_21900, RAM_28520), as in step 1 of module M00118.
2. New starting compound: L-Histidine <=> Hercynine. L-Histidine + 3 S-Adenosyl-L-methionine + H+ <=> Hercynine + 3 S-Adenosyl-L-homocysteine (R01169, EC 2.1.1.44). Catalysed by L-histidine Nalpha-methyltransferase: RAM_25255.
3. gamma-L-Glutamyl-L-cysteine + Hercynine <=> gamma-L-Glutamyl-S-(hercyn-2-yl)-L-cysteine S-oxide. Hercynine + gamma-L-Glutamyl-L-cysteine + Oxygen <=> gamma-L-Glutamyl-S-(hercyn-2-yl)-L-cysteine S-oxide + H2O (R11013, EC 1.14.99.50). Catalysed by gamma-glutamyl hercynylcysteine S-oxide synthase: RAM_25265.
4. gamma-L-Glutamyl-S-(hercyn-2-yl)-L-cysteine S-oxide <=> S-(Hercyn-2-yl)-L-cysteine S-oxide. gamma-L-Glutamyl-S-(hercyn-2-yl)-L-cysteine S-oxide + H2O <=> S-(Hercyn-2-yl)-L-cysteine S-oxide + L-Glutamate (R11021, EC 3.5.1.118). Catalysed by gamma-glutamyl hercynylcysteine S-oxide hydrolase: RAM_25260.
5. S-(Hercyn-2-yl)-L-cysteine S-oxide <=> Ergothioneine. Reaction R11023. No gene is listed for this step.

Phenylalanine biosynthesis, chorismate => phenylpyruvate => phenylalanine (module M00024, partly present)
1. Chorismate <=> Prephenate (R01715, EC 5.4.99.5). Catalysed by chorismate mutase: RAM_04065, RAM_05945.
2. Prephenate <=> Phenylpyruvate. Prephenate <=> Phenylpyruvate + H2O + CO2 (R01373, EC 4.2.1.51). Catalysed by prephenate dehydratase: RAM_00920.
3. Phenylpyruvate <=> L-Phenylalanine. L-Phenylalanine + 2-Oxoglutarate <=> Phenylpyruvate + L-Glutamate (R00694, EC 2.6.1.9). Catalysed by histidinol-phosphate aminotransferase: RAM_01375, RAM_11470, RAM_36180.

Polyamine biosynthesis, arginine => agmatine => putrescine => spermidine (module M00133, partly present)
1. L-Arginine <=> Agmatine. L-Arginine <=> Agmatine + CO2 (R00566, EC 4.1.1.19). Catalysed by arginine decarboxylase: RAM_38290; arginine decarboxylase: RAM_21910.
2. Agmatine <=> Putrescine. Reaction R01157. No gene is listed for this step.
3. New starting compound: S-Adenosyl-L-methionine <=> S-Adenosylmethioninamine. S-Adenosyl-L-methionine + H+ <=> S-Adenosylmethioninamine + CO2 (R00178, EC 4.1.1.50). Catalysed by S-adenosylmethionine decarboxylase: RAM_26240.
4. S-Adenosylmethioninamine + Putrescine <=> Spermidine. S-Adenosylmethioninamine + Putrescine <=> 5'-Methylthioadenosine + Spermidine (R01920, EC 2.5.1.16). Catalysed by spermidine synthase: RAM_26235.

ADP-LDmanHep biosynthesis, sedoheptulose-7P => ADP-LDmanHep (module M00064, partly present)
1. Sedoheptulose 7-phosphate <=> D-glycero-beta-D-manno-Heptose 7-phosphate (R05645, EC 5.3.1.28). Catalysed by D-sedoheptulose 7-phosphate isomerase: RAM_19330, RAM_19340, RAM_21760.
2. D-glycero-beta-D-manno-Heptose 7-phosphate <=> D-glycero-beta-D-manno-Heptose 1,7-bisphosphate. ATP + D-glycero-beta-D-manno-Heptose 7-phosphate <=> ADP + D-glycero-beta-D-manno-Heptose 1,7-bisphosphate (R05646, EC 2.7.1.167). Catalysed by D-beta-D-heptose 7-phosphate kinase / D-beta-D-heptose 1-phosphate adenosyltransferase: RAM_21755.
3. D-glycero-beta-D-manno-Heptose 1,7-bisphosphate <=> D-glycero-beta-D-manno-Heptose 1-phosphate. Reaction R05647. No gene is listed for this step.
4. D-glycero-beta-D-manno-Heptose 1-phosphate <=> ADP-D-glycero-beta-D-manno-heptose. ATP + D-glycero-beta-D-manno-Heptose 1-phosphate <=> Diphosphate + ADP-D-glycero-beta-D-manno-heptose (R05644, EC 2.7.7.70). Catalysed by D-beta-D-heptose 7-phosphate kinase / D-beta-D-heptose 1-phosphate adenosyltransferase: RAM_21755.
5. ADP-D-glycero-beta-D-manno-heptose <=> ADP-L-glycero-beta-D-manno-heptose. Reaction R05176. No gene is listed for this step.

C1-unit interconversion, prokaryotes (module M00140, partly present)
1. Tetrahydrofolate <=> 5,10-Methylenetetrahydrofolate. Reaction R00945 (RAM_09215, RAM_38815, glyA), as in step 4 of module M00975.
2. 5,10-Methylenetetrahydrofolate <=> 5,10-Methenyltetrahydrofolate. 5,10-Methylenetetrahydrofolate + NADP+ <=> 5,10-Methenyltetrahydrofolate + NADPH (R01220, EC 1.5.1.5). Catalysed by methylenetetrahydrofolate dehydrogenase (NADP+) / methenyltetrahydrofolate cyclohydrolase: RAM_04185.
3. 5,10-Methenyltetrahydrofolate <=> 10-Formyltetrahydrofolate. 5,10-Methenyltetrahydrofolate + H2O <=> 10-Formyltetrahydrofolate + H+ (R01655, EC 3.5.4.9). Catalysed by methylenetetrahydrofolate dehydrogenase (NADP+) / methenyltetrahydrofolate cyclohydrolase: RAM_04185.
4. 10-Formyltetrahydrofolate <=> Tetrahydrofolate. Reaction R00943. No gene is listed for this step.

Histidine degradation, histidine => N-formiminoglutamate => glutamate (module M00045, partly present)
1. L-Histidine <=> Urocanate. L-Histidine <=> Urocanate + Ammonia (R01168, EC 4.3.1.3). Catalysed by histidine ammonia-lyase: RAM_06420, RAM_12525.
2. Urocanate <=> 4-Imidazolone-5-propanoate. 4-Imidazolone-5-propanoate <=> Urocanate + H2O (R02914, EC 4.2.1.49). Catalysed by urocanate hydratase: RAM_06425.
3. 4-Imidazolone-5-propanoate <=> N-Formimino-L-glutamate. 4-Imidazolone-5-propanoate + H2O <=> N-Formimino-L-glutamate (R02288, EC 3.5.2.7). Catalysed by imidazolonepropionase: RAM_06440.
4. N-Formimino-L-glutamate <=> N-Formyl-L-glutamate. Reaction R02286. No gene is listed for this step.
5. N-Formyl-L-glutamate <=> L-Glutamate. Reaction R00525. No gene is listed for this step.

Dihydrokalafungin biosynthesis, octaketide => dihydrokalafungin (module M00779, partly present)
1. Octaketide bicyclic intermediate <=> (S)-Chiral alcohol. Octaketide bicyclic intermediate + NADPH + H+ <=> (S)-Chiral alcohol + NADP+ (R09306, EC 1.1.1.-). Catalysed by ketoreductase RED1: RAM_32655.
2. (S)-Chiral alcohol <=> (S)-Hemiketal (R09307). Catalysed by ketoreductase RED1: RAM_32655.
3. (S)-Hemiketal <=> (S)-DNPA. (S)-Hemiketal <=> (S)-DNPA + H2O (R09308, EC 4.2.1.-). Catalysed by ketoreductase RED1: RAM_32655; dehydratase: RAM_34190.
4. (S)-DNPA <=> 6-Deoxydihydrokalafungin. Reaction R06695. No gene is listed for this step.
5. 6-Deoxydihydrokalafungin => Dihydrokalafungin. Reaction R09314 then R05705 then R06696. No gene is listed for this step.

Isoleucine biosynthesis, pyruvate => 2-oxobutanoate (module M00535, partly present)
1. Pyruvate <=> (R)-2-Methylmalate. Reaction R07399. No gene is listed for this step.
2. (R)-2-Methylmalate <=> 2-Methylmaleate. (R)-2-Methylmalate <=> 2-Methylmaleate + H2O (R03896, EC 4.2.1.35). Catalysed by 3-isopropylmalate/(R)-2-methylmalate dehydratase large subunit: RAM_08750; 3-isopropylmalate/(R)-2-methylmalate dehydratase small subunit: RAM_08755.
3. 2-Methylmaleate <=> D-erythro-3-Methylmalate. 2-Methylmaleate + H2O <=> D-erythro-3-Methylmalate (R03898, EC 4.2.1.35). Catalysed by 3-isopropylmalate/(R)-2-methylmalate dehydratase large subunit: RAM_08750; 3-isopropylmalate/(R)-2-methylmalate dehydratase small subunit: RAM_08755.
4. D-erythro-3-Methylmalate <=> 2-Oxobutanoate. 2-Oxobutanoate + CO2 + NADH + H+ <=> D-erythro-3-Methylmalate + NAD+ (R00994, EC 1.1.1.85). Catalysed by 3-isopropylmalate dehydrogenase: RAM_08615.

dTDP-D-forosamine biosynthesis (module M00802, partly present)
1. dTDP-4-oxo-6-deoxy-D-glucose <=> dTDP-3,4-dioxo-2,6-dideoxy-D-glucose. dTDP-4-oxo-6-deoxy-D-glucose <=> dTDP-3,4-dioxo-2,6-dideoxy-D-glucose + H2O (R05518, EC 4.2.1.159). Catalysed by dTDP-4-dehydro-6-deoxy-alpha-D-glucopyranose 2,3-dehydratase: RAM_03295, RAM_27540.
2. dTDP-3,4-dioxo-2,6-dideoxy-D-glucose <=> dTDP-4-oxo-2,6-dideoxy-D-glucose. dTDP-3,4-dioxo-2,6-dideoxy-D-glucose + NADPH + H+ <=> dTDP-4-oxo-2,6-dideoxy-D-glucose + NADP+ (R05526, EC 1.1.1.384). Catalysed by dTDP-3,4-didehydro-2,6-dideoxy-alpha-D-glucose 3-reductase: RAM_03280, RAM_27765.
3. dTDP-4-oxo-2,6-dideoxy-D-glucose <=> dTDP-4-oxo-2,3,6-trideoxy-D-glucose. dTDP-4-oxo-2,6-dideoxy-D-glucose + Reduced ferredoxin + H+ <=> dTDP-4-oxo-2,3,6-trideoxy-D-glucose + H2O + Oxidized ferredoxin (R08930, EC 4.2.1.164). Catalysed by dTDP-4-dehydro-2,6-dideoxy-D-glucose 3-dehydratase: RAM_03260, RAM_27630.
4. dTDP-4-oxo-2,3,6-trideoxy-D-glucose <=> dTDP-4-amino-2,3,4,6-tetradeoxy-D-glucose. Reaction R08931. No gene is listed for this step.
5. dTDP-4-amino-2,3,4,6-tetradeoxy-D-glucose <=> dTDP-D-forosamine. Reaction R08932. No gene is listed for this step.

Hydroxyproline degradation, trans-4-hydroxy-L-proline => 2-oxoglutarate (module M00948, partly present)
1. Hydroxyproline <=> cis-4-Hydroxy-D-proline. Reaction R03296. No gene is listed for this step.
2. cis-4-Hydroxy-D-proline <=> 1-Pyrroline-4-hydroxy-2-carboxylate. cis-4-Hydroxy-D-proline + Acceptor <=> 1-Pyrroline-4-hydroxy-2-carboxylate + Reduced acceptor (R11428, EC 1.5.99.-). Catalysed by D-hydroxyproline dehydrogenase subunit beta: RAM_16435; D-hydroxyproline dehydrogenase subunit alpha: RAM_16445; D-hydroxyproline dehydrogenase subunit gamma: RAM_16440.
3. 1-Pyrroline-4-hydroxy-2-carboxylate <=> 2,5-Dioxopentanoate. 1-Pyrroline-4-hydroxy-2-carboxylate + H2O <=> 2,5-Dioxopentanoate + Ammonia (R02280, EC 3.5.4.22). Catalysed by 1-pyrroline-4-hydroxy-2-carboxylate deaminase: RAM_16450.
4. 2,5-Dioxopentanoate <=> 2-Oxoglutarate. 2,5-Dioxopentanoate + NADP+ + H2O <=> 2-Oxoglutarate + NADPH + H+ (R00264, EC 1.2.1.3). Catalysed by aldehyde dehydrogenase (NAD+): RAM_04495, RAM_07100, RAM_19525, RAM_36640, RAM_37030.

Proline metabolism (module M00972, partly present)
1. L-Ornithine <=> L-Glutamate 5-semialdehyde. L-Ornithine + 2-Oxoglutarate <=> L-Glutamate 5-semialdehyde + L-Glutamate (R00667, EC 2.6.1.13). Catalysed by ornithine--oxo-acid transaminase: RAM_13640.
2. L-Glutamate 5-semialdehyde <=> (S)-1-Pyrroline-5-carboxylate. L-Glutamate 5-semialdehyde <=> (S)-1-Pyrroline-5-carboxylate + H2O (R03314). Non-enzymatic.
3. (S)-1-Pyrroline-5-carboxylate <=> L-Proline. L-Proline + NAD+ <=> (S)-1-Pyrroline-5-carboxylate + NADH + H+ (R01248, EC 1.5.1.2). Catalysed by pyrroline-5-carboxylate reductase: RAM_02390. Alternatively: Reaction R01251 (RAM_02390), as in step 4 of module M00015.
4. L-Proline <=> (S)-1-Pyrroline-5-carboxylate. Reaction R01253. No gene is listed for this step.

Thiamine salvage pathway, HMP/HET => TMP (module M00899, partly present)
1. 5-(2-Hydroxyethyl)-4-methylthiazole <=> 4-Methyl-5-(2-phosphooxyethyl)thiazole. Reaction R04448. No gene is listed for this step.
2. New starting compound: 4-Amino-5-hydroxymethyl-2-methylpyrimidine <=> 4-Amino-2-methyl-5-(phosphooxymethyl)pyrimidine. ATP + 4-Amino-5-hydroxymethyl-2-methylpyrimidine <=> ADP + 4-Amino-2-methyl-5-(phosphooxymethyl)pyrimidine (R03471, EC 2.7.1.49). Catalysed by hydroxymethylpyrimidine/phosphomethylpyrimidine kinase: RAM_44000, RAM_44010.
3. 4-Amino-2-methyl-5-(phosphooxymethyl)pyrimidine <=> 4-Amino-5-hydroxymethyl-2-methylpyrimidine diphosphate. Reaction R04509 (RAM_44000, RAM_44010), as in step 7 of module M00895.
4. 4-Amino-5-hydroxymethyl-2-methylpyrimidine diphosphate + 4-Methyl-5-(2-phosphooxyethyl)thiazole <=> Thiamin monophosphate. 4-Amino-5-hydroxymethyl-2-methylpyrimidine diphosphate + 4-Methyl-5-(2-phosphooxyethyl)thiazole <=> Diphosphate + Thiamin monophosphate (R03223, EC 2.5.1.3). Catalysed by thiamine-phosphate pyrophosphorylase: thiE.

Acylglycerol degradation (module M00098, partly present)
1. Triacylglycerol <=> 1,2-Diacyl-sn-glycerol. Triacylglycerol + H2O <=> 1,2-Diacyl-sn-glycerol + Fatty acid (R02250, EC 3.1.1.3). Catalysed by triacylglycerol lipase: RAM_06890.
2. 1,2-Diacyl-sn-glycerol <=> 1-Acylglycerol. 1,2-Diacyl-sn-glycerol + H2O <=> 1-Acylglycerol + Fatty acid (R02687, EC 3.1.1.3). Catalysed by triacylglycerol lipase: RAM_06890.
3. 1-Acylglycerol <=> Glycerol. Reaction R01351. No gene is listed for this step.

Assimilatory nitrate reduction, nitrate => ammonia (module M00531, partly present)
1. Nitrate <=> Nitrite. Nitrite + Acceptor + H2O <=> Nitrate + Reduced acceptor (R00798, EC 1.7.99.-). Catalysed by assimilatory nitrate reductase electron transfer subunit: RAM_05700; assimilatory nitrate reductase catalytic subunit: RAM_05695.
2. Nitrite <=> Ammonia. Ammonia + 3 NAD+ + 2 H2O <=> Nitrite + 3 NADH + 3 H+ (R00787, EC 1.7.1.15). Catalysed by nitrite reductase (NADH) large subunit: RAM_05710; nitrite reductase (NADH) small subunit: RAM_05715.

Toluene degradation, toluene => benzoate (module M00538, partly present)
1. Toluene <=> Benzyl alcohol. Reaction R02550. No gene is listed for this step.
2. Benzyl alcohol <=> Benzaldehyde. Benzyl alcohol + NAD+ <=> Benzaldehyde + NADH + H+ (R01763, EC 1.1.1.90). Catalysed by aryl-alcohol dehydrogenase: RAM_16640.
3. Benzaldehyde <=> Benzoate. Benzaldehyde + NAD+ + H2O <=> Benzoate + NADH + H+ (R01419, EC 1.2.1.28). Catalysed by benzaldehyde dehydrogenase (NAD): RAM_33675.

Catechol ortho-cleavage, catechol => 3-oxoadipate (module M00568, partly present)
1. Catechol <=> cis,cis-Muconate. Reaction R00817. No gene is listed for this step.
2. cis,cis-Muconate <=> (S)-5-Oxo-2,5-dihydrofuran-2-acetate (R06989, EC 5.5.1.1). Catalysed by muconate cycloisomerase: RAM_25825.
3. (S)-5-Oxo-2,5-dihydrofuran-2-acetate <=> 2-Oxo-2,3-dihydrofuran-5-acetate. Reaction R06990. No gene is listed for this step.
4. 2-Oxo-2,3-dihydrofuran-5-acetate <=> 3-Oxoadipate. 2-Oxo-2,3-dihydrofuran-5-acetate + H2O <=> 3-Oxoadipate (R02991, EC 3.1.1.24). Catalysed by 3-oxoadipate enol-lactonase: RAM_09450, RAM_37300, RAM_37310.

Neocarzinostatin naphthoate moiety biosynthesis, malonyl-CoA => 2-hydroxy-5-methyl-1-naphthoate => 2-hydroxy-7-methoxy-5-methyl-1-naphthoyl-CoA (module M00830, partly present)
1. Malonyl-CoA <=> 2-Hydroxy-5-methyl-1-naphthoate. Reaction R11125. No gene is listed for this step.
2. 2-Hydroxy-5-methyl-1-naphthoate <=> 2,7-Dihydroxy-5-methyl-1-naphthoate. 2-Hydroxy-5-methyl-1-naphthoate + 2 Reduced ferredoxin + 2 H+ + Oxygen <=> 2,7-Dihydroxy-5-methyl-1-naphthoate + 2 Oxidized ferredoxin + H2O (R10796, EC 1.14.15.31). Catalysed by 2-hydroxy-5-methyl-1-naphthoate 7-hydroxylase: RAM_37725.
3. 2,7-Dihydroxy-5-methyl-1-naphthoate <=> 2-Hydroxy-7-methoxy-5-methyl-1-naphthoate. S-Adenosyl-L-methionine + 2,7-Dihydroxy-5-methyl-1-naphthoate <=> S-Adenosyl-L-homocysteine + 2-Hydroxy-7-methoxy-5-methyl-1-naphthoate (R10963, EC 2.1.1.303). Catalysed by 2,7-dihydroxy-5-methyl-1-naphthoate 7-O-methyltransferase: RAM_16420.
4. 2-Hydroxy-7-methoxy-5-methyl-1-naphthoate <=> 2-Hydroxy-7-methoxy-5-methyl-1-naphthoyl-CoA. Reaction R10771. No gene is listed for this step.

Further reactions
- Acetoacetyl-[acp] <=> (3R)-3-Hydroxybutanoyl-[acyl-carrier protein]. (3R)-3-Hydroxybutanoyl-[acyl-carrier protein] + NADP+ <=> Acetoacetyl-[acp] + NADPH + H+ (R04533, EC 1.1.1.100). Catalysed by 3-oxoacyl-[acyl-carrier protein] reductase: RAM_01070, RAM_06765, RAM_07280, RAM_12000, RAM_15285, RAM_15980, RAM_17210, RAM_17655, RAM_19430, RAM_20600, RAM_27660, RAM_27680, RAM_28820, RAM_29125, RAM_38350, fabG (RAM_47355), RAM_47835.
- Butyryl-[acp] + Malonyl-[acyl-carrier protein] <=> 3-Oxohexanoyl-[acp]. Butyryl-[acp] + Malonyl-[acyl-carrier protein] <=> 3-Oxohexanoyl-[acp] + CO2 + Acyl-carrier protein (R04952, EC 2.3.1.179). Catalysed by 3-oxoacyl-[acyl-carrier-protein] synthase II: RAM_10670, RAM_20430, RAM_20610.
- 3-Oxohexanoyl-[acp] <=> (3R)-3-Hydroxyhexanoyl-[acyl-carrier protein]. (3R)-3-Hydroxyhexanoyl-[acyl-carrier protein] + NADP+ <=> 3-Oxohexanoyl-[acp] + NADPH + H+ (R04953, EC 1.1.1.100). Catalysed by 3-oxoacyl-[acyl-carrier protein] reductase: RAM_01070, RAM_06765, RAM_07280, RAM_12000, RAM_15285, RAM_15980, RAM_17210, RAM_17655, RAM_19430, RAM_20600, RAM_27660, RAM_27680, RAM_28820, RAM_29125, RAM_38350, fabG, RAM_47835.
- Hexanoyl-[acp] + Malonyl-[acyl-carrier protein] <=> 3-Oxooctanoyl-[acp]. Hexanoyl-[acp] + Malonyl-[acyl-carrier protein] <=> 3-Oxooctanoyl-[acp] + CO2 + Acyl-carrier protein (R04957, EC 2.3.1.179). Catalysed by 3-oxoacyl-[acyl-carrier-protein] synthase II: RAM_10670, RAM_20430, RAM_20610.
- 3-Oxooctanoyl-[acp] <=> (3R)-3-Hydroxyoctanoyl-[acyl-carrier protein]. (3R)-3-Hydroxyoctanoyl-[acyl-carrier protein] + NADP+ <=> 3-Oxooctanoyl-[acp] + NADPH + H+ (R04536, EC 1.1.1.100). Catalysed by 3-oxoacyl-[acyl-carrier protein] reductase: RAM_01070, RAM_06765, RAM_07280, RAM_12000, RAM_15285, RAM_15980, RAM_17210, RAM_17655, RAM_19430, RAM_20600, RAM_27660, RAM_27680, RAM_28820, RAM_29125, RAM_38350, fabG, RAM_47835.
- Octanoyl-[acp] + Malonyl-[acyl-carrier protein] <=> 3-Oxodecanoyl-[acp]. Octanoyl-[acp] + Malonyl-[acyl-carrier protein] <=> 3-Oxodecanoyl-[acp] + CO2 + Acyl-carrier protein (R04960, EC 2.3.1.179). Catalysed by 3-oxoacyl-[acyl-carrier-protein] synthase II: RAM_10670, RAM_20430, RAM_20610.
- 3-Oxodecanoyl-[acp] <=> (3R)-3-Hydroxydecanoyl-[acyl-carrier protein]. (3R)-3-Hydroxydecanoyl-[acyl-carrier protein] + NADP+ <=> 3-Oxodecanoyl-[acp] + NADPH (R04534, EC 1.1.1.100). Catalysed by 3-oxoacyl-[acyl-carrier protein] reductase: RAM_01070, RAM_06765, RAM_07280, RAM_12000, RAM_15285, RAM_15980, RAM_17210, RAM_17655, RAM_19430, RAM_20600, RAM_27660, RAM_27680, RAM_28820, RAM_29125, RAM_38350, fabG, RAM_47835.
- Decanoyl-[acp] + Malonyl-[acyl-carrier protein] <=> 3-Oxododecanoyl-[acp]. Decanoyl-[acp] + Malonyl-[acyl-carrier protein] <=> 3-Oxododecanoyl-[acp] + CO2 + Acyl-carrier protein (R04963, EC 2.3.1.179). Catalysed by 3-oxoacyl-[acyl-carrier-protein] synthase II: RAM_10670, RAM_20430, RAM_20610.
- 3-Oxododecanoyl-[acp] <=> (3R)-3-Hydroxydodecanoyl-[acyl-carrier protein]. (3R)-3-Hydroxydodecanoyl-[acyl-carrier protein] + NADP+ <=> 3-Oxododecanoyl-[acp] + NADPH + H+ (R04964, EC 1.1.1.100). Catalysed by 3-oxoacyl-[acyl-carrier protein] reductase: RAM_01070, RAM_06765, RAM_07280, RAM_12000, RAM_15285, RAM_15980, RAM_17210, RAM_17655, RAM_19430, RAM_20600, RAM_27660, RAM_27680, RAM_28820, RAM_29125, RAM_38350, fabG, RAM_47835.
- Dodecanoyl-[acyl-carrier protein] + Malonyl-[acyl-carrier protein] <=> 3-Oxotetradecanoyl-[acp]. Dodecanoyl-[acyl-carrier protein] + Malonyl-[acyl-carrier protein] <=> 3-Oxotetradecanoyl-[acp] + CO2 + Acyl-carrier protein (R04726, EC 2.3.1.179). Catalysed by 3-oxoacyl-[acyl-carrier-protein] synthase II: RAM_10670, RAM_20430, RAM_20610.
- 3-Oxotetradecanoyl-[acp] <=> (3R)-3-Hydroxytetradecanoyl-[acyl-carrier protein]. (3R)-3-Hydroxytetradecanoyl-[acyl-carrier protein] + NADP+ <=> 3-Oxotetradecanoyl-[acp] + NADPH + H+ (R04566, EC 1.1.1.100). Catalysed by 3-oxoacyl-[acyl-carrier protein] reductase: RAM_01070, RAM_06765, RAM_07280, RAM_12000, RAM_15285, RAM_15980, RAM_17210, RAM_17655, RAM_19430, RAM_20600, RAM_27660, RAM_27680, RAM_28820, RAM_29125, RAM_38350, fabG, RAM_47835.
- Tetradecanoyl-[acp] + Malonyl-[acyl-carrier protein] <=> 3-Oxohexadecanoyl-[acp]. Tetradecanoyl-[acp] + Malonyl-[acyl-carrier protein] <=> 3-Oxohexadecanoyl-[acp] + CO2 + Acyl-carrier protein (R04968, EC 2.3.1.179). Catalysed by 3-oxoacyl-[acyl-carrier-protein] synthase II: RAM_10670, RAM_20430, RAM_20610.
- 3-Oxohexadecanoyl-[acp] <=> (3R)-3-Hydroxypalmitoyl-[acyl-carrier protein]. (3R)-3-Hydroxypalmitoyl-[acyl-carrier protein] + NADP+ <=> 3-Oxohexadecanoyl-[acp] + NADPH + H+ (R04543, EC 1.1.1.100). Catalysed by 3-oxoacyl-[acyl-carrier protein] reductase: RAM_01070, RAM_06765, RAM_07280, RAM_12000, RAM_15285, RAM_15980, RAM_17210, RAM_17655, RAM_19430, RAM_20600, RAM_27660, RAM_27680, RAM_28820, RAM_29125, RAM_38350, fabG, RAM_47835.
- (25R)-3alpha,7alpha,12alpha-Trihydroxy-5beta-cholestan-26-oyl-CoA <=> (25S)-3alpha,7alpha,12alpha-Trihydroxy-5beta-cholestan-26-oyl-CoA (R08734, EC 5.1.99.4). Catalysed by alpha-methylacyl-CoA racemase: RAM_12605, RAM_19535, RAM_36935.
- (25R)-3alpha,7alpha-Dihydroxy-5beta-cholestanoyl-CoA <=> (25S)-3alpha,7alpha-Dihydroxy-5beta-cholestanoyl-CoA (R08739, EC 5.1.99.4). Catalysed by alpha-methylacyl-CoA racemase: RAM_12605, RAM_19535, RAM_36935.
- 3-Oxopropanoate <=> 3-Hydroxypropanoate. 3-Hydroxypropanoate + NADP+ <=> 3-Oxopropanoate + NADPH + H+ (R09289, EC 1.1.1.-). Catalysed by 3-hydroxypropanoate dehydrogenase: RAM_27140; 3-hydroxy acid dehydrogenase / malonic semialdehyde reductase: RAM_35405.
- 3-Hydroxypropionyl-CoA <=> Propenoyl-CoA. 3-Hydroxypropionyl-CoA <=> Propenoyl-CoA + H2O (R03045, EC 4.2.1.17). Catalysed by enoyl-CoA hydratase: RAM_02780, RAM_08195; 3-hydroxyacyl-CoA dehydrogenase / enoyl-CoA hydratase / 3-hydroxybutyryl-CoA epimerase: RAM_40560.
- (3S)-Citramalyl-CoA <=> Acetyl-CoA + Pyruvate (R00237, EC 4.1.3.25). Catalysed by malyl-CoA/(S)-citramalyl-CoA lyase: RAM_00395.
- Malonyl-CoA <=> 3,5,7,9,11,13,15-Heptaoxo-hexadecanoyl-[acp]. 8 Malonyl-CoA + Acyl-carrier protein <=> 3,5,7,9,11,13,15-Heptaoxo-hexadecanoyl-[acp] + 8 CO2 + 8 CoA (R09258, EC 2.3.1.-). Catalysed by minimal PKS ketosynthase (KS/KS alpha): RAM_27705; minimal PKS chain-length factor (CLF/KS beta): RAM_27700; minimal PKS acyl carrier protein: RAM_27695.
- 3,5,7,9,11,13,15-Heptaoxo-hexadecanoyl-[acp] <=> 7,9,12-Octaketide intermediate 1 (R09259). Catalysed by minimal PKS ketosynthase (KS/KS alpha): RAM_27705; minimal PKS chain-length factor (CLF/KS beta): RAM_27700; minimal PKS acyl carrier protein: RAM_27695.
- Malonamoyl-[acyl-carrier protein] + Malonyl-CoA <=> 18-Carbamoyl-3,5,7,9,11,13,15,17-octaoxooctadecanoyl-[acp]. Malonamoyl-[acyl-carrier protein] + 8 Malonyl-CoA <=> 18-Carbamoyl-3,5,7,9,11,13,15,17-octaoxooctadecanoyl-[acp] + 8 CO2 + 8 CoA (R11516, EC 2.3.1.260). Catalysed by minimal PKS ketosynthase (KS/KS alpha): RAM_27705; minimal PKS chain-length factor (CLF/KS beta): RAM_27700; minimal PKS acyl carrier protein: RAM_27695.
- Malonyl-CoA <=> 3,5,7,9,11,13,15,17,19-Nonaoxo-eicosanoyl-[acp]. 10 Malonyl-CoA + Acyl-carrier protein <=> 3,5,7,9,11,13,15,17,19-Nonaoxo-eicosanoyl-[acp] + 10 CO2 + 10 CoA (R06643, EC 2.3.1.235, 2.3.1.-). Catalysed by minimal PKS ketosynthase (KS/KS alpha): RAM_27705; minimal PKS chain-length factor (CLF/KS beta): RAM_27700; minimal PKS acyl carrier protein: RAM_27695.
- Long-chain trans-2-enoyl-[acyl-carrier protein] => Long-chain acyl-[acyl-carrier protein]. Long-chain acyl-[acyl-carrier protein] + NAD+ <=> Long-chain trans-2-enoyl-[acyl-carrier protein] + NADH + H+ (R13261, EC 1.3.1.118). Catalysed by meromycolic acid enoyl-[acyl-carrier protein] reductase: RAM_25150.
- Very-long-chain trans-2-enoyl-[acyl-carrier protein] => Very-long-chain acyl-[acyl-carrier protein]. Very-long-chain acyl-[acyl-carrier protein] + NAD+ <=> Very-long-chain trans-2-enoyl-[acyl-carrier protein] + NADH + H+ (R13265, EC 1.3.1.118). Catalysed by meromycolic acid enoyl-[acyl-carrier protein] reductase: RAM_25150.
